LPL_RA7 (Devlin-Moyer/macaw): dTDP-D-olivose, dTDP-D-oliose and dTDP-D-mycarose biosynthesis
Organism: Lactiplantibacillus plantarum WCFS1
3 reactions and 3 genes.

reaction | equation | compartment | EC | gene rule | PMID
RXN-16262: dTDP-3,4-diketo-2,6-dideoxy-D-glucose 3-ketoreductase;dTDP-2,6-dideoxy-D-glycero-hex-2-enos-4-ulose 3-ketoreductase;dTDP-3,4-didehydro-2,6-dideoxy-alpha-D-glucose reductase | dTDP-3,4-didehydro-2,6-dideoxy-alpha-D-glucose + NADPH + H+ => dTDP-4-dehydro-2,6-dideoxy-alpha-D-threo-hexopyranose + NADP+ | system | 1.1.1.384 | lp_1136 | 11932454
DTDPGLUCOSEPP-RXN: glucose-1-phosphate thymidylyltransferase;dTDP-glucose pyrophosphorylase | alpha-D-glucopyranose 1-phosphate + H+ + dTTP <=> dTDP-alpha-D-glucose + diphosphate | system | 2.7.7.24 | lp_1186 | -
DTDPGLUCDEHYDRAT-RXN: dTDP-glucose 4,6-dehydratase;dTDP-glucose-4,6-dehydratase;dTDP-D-glucose 4,6-dehydratase | dTDP-alpha-D-glucose => dTDP-4-dehydro-6-deoxy-alpha-D-glucopyranose + H2O | system | 4.2.1.46 | lp_1189 | -

Genes: lp_1136, lp_1186, lp_1189